One subsystem of KBase model GCF_000020005.1, a genome-scale metabolic model of Natranaerobius thermophilus JW/NM-WN-LF: 7 reactions and 8 genes.
The model file names no subsystems; reactions are grouped by the subsystem or pathway that their identifiers have in BiGG, VMH, KEGG or MetaCyc, so a group may be only a fragment of its pathway.

reaction | equation | compartment | EC | gene rule | PMID
oxaloacetate carboxy-lyase (pyruvate-forming) | Oxaloacetate + H+ → CO2 + Pyruvate | cytosol | 1.1.1.38, 1.1.1.40, 4.1.1.112 | NTHER_RS07550 | -
ATP:pyruvate,water phosphotransferase | H2O + ATP + Pyruvate → Phosphate + AMP + Phosphoenolpyruvate + 3 H+ | cytosol | 2.7.9.2 | NTHER_RS03890 | -
ATP:pyruvate,phosphate phosphotransferase | ATP + Phosphate + Pyruvate ⇌ PPi + AMP + Phosphoenolpyruvate + 2 H+ | cytosol | 2.7.9.1 | NTHER_RS06120 | -
Acetyl-CoA:formate C-acetyltransferase | Acetyl-CoA + Formate ⇌ CoA + Pyruvate | cytosol | 2.3.1.54 | NTHER_RS12540 or NTHER_RS12545 | -
Acetyl phosphate phosphohydrolase | H2O + Acetylphosphate → Phosphate + Acetate + H+ | cytosol | 3.6.1.7 | NTHER_RS09385 | -
(S)-Malate:NADP+ oxidoreductase(oxaloacetate-decarboxylating) | NADP + L-Malate → NADPH + CO2 + Pyruvate | cytosol | 1.1.1.40 | NTHER_RS12170 | -
(R)-S-Lactoylglutathione hydrolase | H2O + (R)-S-Lactoylglutathione → GSH + H+ + D-Lactate | cytosol | 3.1.2.6 | NTHER_RS06540 | -

Genes: NTHER_RS03890, NTHER_RS07550, NTHER_RS06120, NTHER_RS09385, NTHER_RS12170, NTHER_RS06540, NTHER_RS12540, NTHER_RS12545

Subsystem: Pyruvate metabolism